One subsystem of AGORA2 Staphylococcus epidermidis VCU123, a genome-scale metabolic model of Staphylococcus epidermidis VCU123, version 2.01: 29 reactions and 26 genes.

1. 4-amino-4-deoxychorismate synthase, EC 2.6.1.85
   chorismate + L-glutamine → 4-amino-4-deoxychorismate + L-glutamate  (cytosol)
   Genes: 904340.3.1675_22.peg or 904340.3.1676_21.peg

2. 4-aminobenzoate synthase, EC 4.1.3.38
   4-amino-4-deoxychorismate → 4-Aminobenzoate + H+ + Pyruvate  (cytosol)
   Genes: 904340.3.1674.peg

3. dihydropteroate synthase, EC 2.5.1.15
   2-Amino-4-hydroxy-6-hydroxymethyl-7,8-dihydropteridine + 4-Aminobenzoate → Dihydropteroate + H2O  (cytosol)
   Genes: (SEVCU123_RS10485 or WP_002470175.1) or aroA [WP_001831249.1]

4. dihydrofolate synthase, EC 6.3.2.12
   ATP + Dihydropteroate + L-glutamate → ADP + 7,8-Dihydrofolate + H+ + phosphate  (cytosol)
   Genes: 904340.3.2182_11_19.peg

5. dihydrofolate reductase, EC 1.5.1.3
   7,8-Dihydrofolate + NADP+ ⇌ Folate + NADPH  (cytosol)
   Genes: SEVCU123_RS06395

6. Dihydrofolate Reductase, EC 1.5.1.3
   7,8-Dihydrofolate + H+ + NADPH ⇌ NADP+ + 5,6,7,8-Tetrahydrofolate  (cytosol)
   Genes: 904340.3.1029_12.peg

7. 5-Formyltetrahydrofolate:L-glutamate N-formiminotransferase
   5-formyltetrahydrofolate(2-) + L-glutamate ⇌ H+ + N-Formyl-L-glutamate + 5,6,7,8-Tetrahydrofolate  (cytosol)
   Genes: SEVCU123_RS05195 or fmt [WP_002439455.1]

8. TetrahydrofolateL-glutamate gamma-ligase (ADP-forming), EC 6.3.2.17
   ATP + L-glutamate + 5,6,7,8-Tetrahydrofolate → ADP + H+ + phosphate + Tetrahydrofolyl-[Glu](2)  (cytosol)
   Genes: 904340.3.2182_11_19.peg

9. Formate-Tetrahydrofolate Ligase, EC 6.3.2.17
   ATP + Formate + 5,6,7,8-Tetrahydrofolate → 10-Formyltetrahydrofolate + ADP + phosphate  (cytosol)
   Genes: SEVCU123_RS01045 or EQW00_RS05655 [WP_002440219.1]

10. Folylpolyglutamate Synthetase (10Fthf), EC 6.3.2.17
   10-Formyltetrahydrofolate + ATP + 4 L-glutamate → 10-formyltetrahydrofolate-[Glu](5) + ADP + 3 H2O + H+ + phosphate  (cytosol)
   Genes: SEVCU123_RS00885 and SEVCU123_RS00885

11. Methenyltetrahydrofolate Cyclohydrolase, EC 3.5.4.9
   H2O + 5,10-Methenyltetrahydrofolate ⇌ 10-Formyltetrahydrofolate + H+  (cytosol)
   Genes: (SEVCU123_RS01045 or EQW00_RS05655 [WP_002440219.1]) or (SEVCU123_RS10655 and SEVCU123_RS10655)

12. Glutamate formiminotransferase (EC 2.1.2.5) @ Glutamate formyltransferase
   5-Formiminotetrahydrofolate + L-glutamate ⇌ N-Formimidoyl-L-glutamate + H+ + 5,6,7,8-Tetrahydrofolate  (cytosol)
   Genes: SEVCU123_RS05195 or fmt [WP_002439455.1]

13. Glycine Cleavage System, EC 2.1.2.10
   Glycine + NAD+ + 5,6,7,8-Tetrahydrofolate → CO2 + 5,10-Methylenetetrahydrofolate + NADH + Ammonium  (cytosol)
   Genes: purN [WP_001831672.1] or SEVCU123_RS10700

14. methylenetetrahydrofolate reductase NADPH2, EC 1.5.1.20
   5-Methyltetrahydrofolate + NADP+ ⇌ 2 H+ + 5,10-Methylenetetrahydrofolate + NADPH  (cytosol)
   Genes: SEVCU123_RS04790

15. Methylenetetrahydrofolate Dehydrogenase (NADP), EC 1.5.1.5
   5,10-Methylenetetrahydrofolate + NADP+ ⇌ 5,10-Methenyltetrahydrofolate + NADPH  (cytosol)
   Genes: SEVCU123_RS10655 and SEVCU123_RS10655

16. aminomethyltransferase
   5-formyltetrahydrofolate(2-) + H+ ⇌ H2O + 5,10-Methenyltetrahydrofolate  (cytosol)
   Genes: purN [WP_001831672.1] or SEVCU123_RS10700

17. rxn03005
   N2-Formyl-N1-(5-phospho-D-ribosyl)glycinamide + 2 H+ + 5,6,7,8-Tetrahydrofolate ⇌ N1-(5-Phospho-D-ribosyl)glycinamide + H2O + 5,10-Methenyltetrahydrofolate  (cytosol)
   Genes: SEVCU123_RS10700 or purN [WP_001831672.1]

18. dihydropteroate synthase, EC 2.5.1.15
   2-Amino-4-hydroxy-6-hydroxymethyl-7,8-dihydropteridine diphosphate + 4-Aminobenzoate → Dihydropteroate + Diphosphate  (cytosol)
   Genes: 904340.3.115.peg

19. alkaline phosphatase (Dihydroneopterin), EC 3.1.3.1
   7,8-dihydroneopterin 3-triphosphate(4-) + 3 H2O → Dihydroneopterin + 2 H+ + 3 phosphate  (cytosol)
   Genes: uptA [WP_001831584.1]

20. dihydroneopterin aldolase, EC 4.1.2.25
   Dihydroneopterin → 2-Amino-4-hydroxy-6-hydroxymethyl-7,8-dihydropteridine + glycolaldehyde  (cytosol)
   Genes: 904340.3.114_7.peg

21. 2-amino-4-hydroxy-6-hydroxymethyldihydropteridine diphosphokinase, EC 2.7.6.3
   2-Amino-4-hydroxy-6-hydroxymethyl-7,8-dihydropteridine + ATP → 2-Amino-4-hydroxy-6-hydroxymethyl-7,8-dihydropteridine diphosphate + AMP + H+  (cytosol)
   Genes: 904340.3.113.peg

22. Meso-diaminopimelate D-dehydrogenase, EC 1.4.1.16
   meso-2,6-Diaminoheptanedioate + H2O + NADP+ ⇌ H+ + L-2-Amino-6-oxopimelate + NADPH + Ammonium  (cytosol)
   Genes: 904340.3.1068.peg

23. Dihydroneopterin triphosphate pyrophosphatase, EC 3.6.1.-
   7,8-dihydroneopterin 3-triphosphate(4-) + H2O → Dihydroneopterin monophosphate + H+ + Diphosphate  (cytosol)

24. Dihydroneopterin monophosphate dephosphorylase, EC 3.6.1.-
   Dihydroneopterin monophosphate + H2O → Dihydroneopterin + phosphate  (cytosol)

25. 5-Formethyltetrahydrofolate Cyclo-Ligase, EC 6.3.3.2
   5-formyltetrahydrofolate(2-) + ATP → ADP + 5,10-Methenyltetrahydrofolate + phosphate  (cytosol)
   Genes: SEVCU123_RS08150 or EQW00_RS06500 [WP_001831001.1]

26. GTP 7, 8-8, 9-Dihydrolase, EC 3.5.4.16
   GTP + H2O → Formamidopyrimidine nucleoside triphosphate  (cytosol)
   Genes: SEVCU123_RS00465

27. Formamidopyrimidine Nucleoside Triphosphate 7, 8-8, 9-Dihydrolase, EC 3.5.4.16
   Formamidopyrimidine nucleoside triphosphate + H2O → 2,5-Diaminopyrimidine nucleoside triphosphate + Formate + H+  (cytosol)
   Genes: SEVCU123_RS00465

28. GTP 7, 8-8, 9-Dihydrolase, EC 3.5.4.16
   2,5-Diaminopyrimidine nucleoside triphosphate → 2,5-Diamino-6-(5-triphosphoryl-3,4-trihydroxy-2-oxopentyl)- amino-4-oxopyrimidine  (cytosol)
   Genes: SEVCU123_RS00465

29. 2-Amino-4-Hydroxy-6- (Erythro-1, 2, 3-Trihydroxypropyl) Dihydropteridine Triphosphate 7, 8-8, 9-Dihydrolase, EC 3.5.4.16
   7,8-dihydroneopterin 3-triphosphate(4-) + H2O → 2,5-Diamino-6-(5-triphosphoryl-3,4-trihydroxy-2-oxopentyl)- amino-4-oxopyrimidine  (cytosol)
   Genes: SEVCU123_RS00465

Genes: SEVCU123_RS05195, fmt, 904340.3.1674.peg, 904340.3.1675_22.peg, 904340.3.1676_21.peg, uptA, 904340.3.1068.peg, SEVCU123_RS06395, 904340.3.1029_12.peg, 904340.3.2182_11_19.peg, 904340.3.114_7.peg, SEVCU123_RS10485, WP_002470175.1, aroA, 904340.3.115.peg, purN, SEVCU123_RS10700, SEVCU123_RS00885, SEVCU123_RS08150, EQW00_RS06500, SEVCU123_RS01045, EQW00_RS05655, 904340.3.113.peg, SEVCU123_RS04790, SEVCU123_RS10655, SEVCU123_RS00465

Subsystem: Folate metabolism